One subsystem of cys_ana (SBRG/MetPath), a genome-scale metabolic model of Escherichia coli str. K-12 substr. MG1655: 332 reactions and 248 genes (part 2 of 2).

172. Na+/myo-inositol symporter (periplasm)
   Myo-Inositol [periplasm] + Sodium [periplasm] → Myo-Inositol [cytosol] + Sodium [cytosol]
   Genes: yidK

173. Inosine transport in via proton symport (periplasm)
   H+ [periplasm] + Inosine [periplasm] → H+ [cytosol] + Inosine [cytosol]
   Genes: nupG

174. Inosine transport in via proton symport (periplasm)
   H+ [periplasm] + Inosine [periplasm] ⇌ H+ [cytosol] + Inosine [cytosol]
   Genes: xapB

175. Isethionate transport via ABC system (periplasm)
   ATP [cytosol] + H2O [cytosol] + Isethionic acid [periplasm] → ADP [cytosol] + H+ [cytosol] + Isethionic acid [cytosol] + Phosphate [cytosol]
   Genes: (tauA and tauB and tauC) or (ssuA and ssuB and ssuC)

176. KDO(2)-lipid IV A transport via ABC system (periplasm)
   ATP [cytosol] + H2O [cytosol] + KDO(2)-lipid IV(A) [cytosol] → ADP [cytosol] + H+ [cytosol] + Phosphate [cytosol] + KDO(2)-lipid IV(A) [periplasm]
   Genes: msbA

177. L-lactate reversible transport via proton symport (periplasm)
   H+ [periplasm] + L-Lactate [periplasm] ⇌ H+ [cytosol] + L-Lactate [cytosol]
   Genes: lldP or glcA

178. L-alanyl-D-glutamate transport in via proton symport (periplasm)
   L-alanine-D-glutamate [periplasm] + H+ [periplasm] → L-alanine-D-glutamate [cytosol] + H+ [cytosol]
   Genes: dtpA or dtpB or dtpC or dtpD

179. L-alanyl-L-glutamate transport in via proton symport (periplasm)
   L-alanine-L-glutamate [periplasm] + H+ [periplasm] → L-alanine-L-glutamate [cytosol] + H+ [cytosol]
   Genes: dtpA or dtpB or dtpC or dtpD

180. L-leucine transport via ABC system (periplasm)
   ATP [cytosol] + H2O [cytosol] + L-Leucine [periplasm] → ADP [cytosol] + H+ [cytosol] + L-Leucine [cytosol] + Phosphate [cytosol]
   Genes: (livF and livG and livH and livJ and livM) or (livF and livG and livH and livK and livM)

181. L-leucine reversible transport via proton symport (periplasm)
   H+ [periplasm] + L-Leucine [periplasm] ⇌ H+ [cytosol] + L-Leucine [cytosol]
   Genes: brnQ

182. Lipoate transport via proton symport (periplasm)
   H+ [periplasm] + Lipoate [periplasm] → H+ [cytosol] + Lipoate [cytosol]

183. L-Lyxose transport via proton symport (periplasm)
   H+ [periplasm] + L-Lyxose [periplasm] → H+ [cytosol] + L-Lyxose [cytosol]
   Genes: rhaT

184. D-Malate transport via proton symport (2 H) (periplasm)
   2 H+ [periplasm] + D-Malate [periplasm] → 2 H+ [cytosol] + D-Malate [cytosol]
   Genes: dctA

185. Maltohexaose transport via ABC system (periplasm)
   ATP [cytosol] + H2O [cytosol] + Maltohexaose [periplasm] → ADP [cytosol] + H+ [cytosol] + Maltohexaose [cytosol] + Phosphate [cytosol]
   Genes: malE and malF and malG and malK

186. Maltopentaose transport via ABC system (periplasm)
   ATP [cytosol] + H2O [cytosol] + Maltopentaose [periplasm] → ADP [cytosol] + H+ [cytosol] + Maltopentaose [cytosol] + Phosphate [cytosol]
   Genes: malE and malF and malG and malK

187. Maltotriose transport via ABC system (periplasm), EC 3.6.3
   ATP [cytosol] + H2O [cytosol] + Maltotriose [periplasm] → ADP [cytosol] + H+ [cytosol] + Maltotriose [cytosol] + Phosphate [cytosol]
   Genes: malE and malF and malG and malK

188. Maltotetraose transport via ABC system (periplasm), EC 3.6.3
   ATP [cytosol] + H2O [cytosol] + Maltotetraose [periplasm] → ADP [cytosol] + H+ [cytosol] + Maltotetraose [cytosol] + Phosphate [cytosol]
   Genes: malE and malF and malG and malK

189. Maltose transport via ABC system (periplasm), EC 3.6.3.19
   ATP [cytosol] + H2O [cytosol] + Maltose [periplasm] → ADP [cytosol] + H+ [cytosol] + Maltose [cytosol] + Phosphate [cytosol]
   Genes: malE and malF and malG and malK

190. Maltose transport via PEP:Pyr PTS (periplasm)
   Phosphoenolpyruvate [cytosol] + Maltose [periplasm] → Maltose 6'-phosphate [cytosol] + Pyruvate [cytosol]
   Genes: crr and malX and ptsH and ptsI

191. Mannose-6-phosphate transport via phosphate antiport (periplasm)
   2 Phosphate [cytosol] + D-Mannose 6-phosphate [periplasm] → D-Mannose 6-phosphate [cytosol] + 2 Phosphate [periplasm]
   Genes: uhpT

192. 2-O-alpha-mannosyl-D-glycerate transport via PEP:Pyr PTS (periplasm)
   Phosphoenolpyruvate [cytosol] + 2(alpha-D-Mannosyl)-D-glycerate [periplasm] → 2(alpha-D-Mannosyl-6-phosphate)-D-glycerate [cytosol] + Pyruvate [cytosol]
   Genes: mngA and ptsH and ptsI

193. D-mannose transport via PEP:Pyr PTS (periplasm)
   Phosphoenolpyruvate [cytosol] + D-Mannose [periplasm] → D-Mannose 6-phosphate [cytosol] + Pyruvate [cytosol]
   Genes: manX and manY and manZ and ptsH and ptsI

194. Methanol reversible transport via diffusion (periplasm)
   Methanol [periplasm] ⇌ Methanol [cytosol]
   Genes: none (spontaneous)

195. D-methionine transport via ABC system (periplasm)
   ATP [cytosol] + H2O [cytosol] + D-Methionine [periplasm] → ADP [cytosol] + H+ [cytosol] + D-Methionine [cytosol] + Phosphate [cytosol]
   Genes: metI and metN and metQ

196. L-methionine S-oxide transport via ABC system (periplasm)
   ATP [cytosol] + H2O [cytosol] + L-Methionine Sulfoxide [periplasm] → ADP [cytosol] + H+ [cytosol] + L-Methionine Sulfoxide [cytosol] + Phosphate [cytosol]

197. L-methionine R-oxide transport via ABC system (periplasm)
   ATP [cytosol] + H2O [cytosol] + L-methionine-R-sulfoxide [periplasm] → ADP [cytosol] + H+ [cytosol] + L-methionine-R-sulfoxide [cytosol] + Phosphate [cytosol]

198. L-methionine transport via ABC system (periplasm)
   ATP [cytosol] + H2O [cytosol] + L-Methionine [periplasm] → ADP [cytosol] + H+ [cytosol] + L-Methionine [cytosol] + Phosphate [cytosol]
   Genes: metI and metN and metQ

199. S-methylmethionine permease (periplasm)
   H+ [periplasm] + S-Methyl-L-methionine [periplasm] → H+ [cytosol] + S-Methyl-L-methionine [cytosol]
   Genes: mmuP

200. Mannitol transport via PEP:Pyr PTS (periplasm)
   Phosphoenolpyruvate [cytosol] + D-Mannitol [periplasm] → D-Mannitol 1-phosphate [cytosol] + Pyruvate [cytosol]
   Genes: mtlA and ptsH and ptsI

201. Manganese (Mn+2) transport in via proton symport (periplasm)
   H+ [periplasm] + Mn2+ [periplasm] → H+ [cytosol] + Mn2+ [cytosol]
   Genes: mntH

202. Methanesulfonate transport via ABC system (periplasm)
   ATP [cytosol] + H2O [cytosol] + Methanesulfonate [periplasm] → ADP [cytosol] + H+ [cytosol] + Methanesulfonate [cytosol] + Phosphate [cytosol]
   Genes: ssuA and ssuB and ssuC

203. Nicotinic acid uptake (periplasm)
   Nicotinate [periplasm] → Nicotinate [cytosol]

204. NMN permease (periplasm)
   NMN [periplasm] → NMN [cytosol]
   Genes: pnuC

205. NMN transport via NMN glycohydrolase (periplasm), EC 3.2.2.14
   H2O [cytosol] + NMN [periplasm] → H+ [cytosol] + Nicotinamide [cytosol] + Alpha-D-Ribose 5-phosphate [cytosol]

206. Orotate transport via proton symport (2 H) (periplasm)
   2 H+ [periplasm] + Orotate [periplasm] → 2 H+ [cytosol] + Orotate [cytosol]
   Genes: dctA

207. Phosphatidate transport via ABC system (n-C12:0, periplasm)
   ATP [cytosol] + H2O [cytosol] + 1,2-didodecanoyl-sn-glycerol 3-phosphate [cytosol] → ADP [cytosol] + H+ [cytosol] + Phosphate [cytosol] + 1,2-didodecanoyl-sn-glycerol 3-phosphate [periplasm]
   Genes: msbA

208. Phosphatidate transport via ABC system (n-C14:0, periplasm)
   ATP [cytosol] + H2O [cytosol] + 1,2-ditetradecanoyl-sn-glycerol 3-phosphate [cytosol] → ADP [cytosol] + H+ [cytosol] + Phosphate [cytosol] + 1,2-ditetradecanoyl-sn-glycerol 3-phosphate [periplasm]
   Genes: msbA

209. Phosphatidate transport via ABC system (n-C14:1, periplasm)
   ATP [cytosol] + H2O [cytosol] + 1,2-ditetradec-7-enoyl-sn-glycerol 3-phosphate [cytosol] → ADP [cytosol] + H+ [cytosol] + Phosphate [cytosol] + 1,2-ditetradec-7-enoyl-sn-glycerol 3-phosphate [periplasm]
   Genes: msbA

210. Phosphatidate transport via ABC system (n-C16:0, periplasm)
   ATP [cytosol] + H2O [cytosol] + 1,2-dihexadecanoyl-sn-glycerol 3-phosphate [cytosol] → ADP [cytosol] + H+ [cytosol] + Phosphate [cytosol] + 1,2-dihexadecanoyl-sn-glycerol 3-phosphate [periplasm]
   Genes: msbA

211. Phosphatidate transport via ABC system (n-C16:1, periplasm)
   ATP [cytosol] + H2O [cytosol] + 1,2-dihexadec-9-enoyl-sn-glycerol 3-phosphate [cytosol] → ADP [cytosol] + H+ [cytosol] + Phosphate [cytosol] + 1,2-dihexadec-9-enoyl-sn-glycerol 3-phosphate [periplasm]
   Genes: msbA

212. Phosphatidate transport via ABC system (n-C18:0, periplasm)
   ATP [cytosol] + H2O [cytosol] + 1,2-dioctadecanoyl-sn-glycerol 3-phosphate [cytosol] → ADP [cytosol] + H+ [cytosol] + Phosphate [cytosol] + 1,2-dioctadecanoyl-sn-glycerol 3-phosphate [periplasm]
   Genes: msbA

213. Phosphatidate transport via ABC system (n-C18:1, periplasm)
   ATP [cytosol] + H2O [cytosol] + 1,2-dioctadec-11-enoyl-sn-glycerol 3-phosphate [cytosol] → ADP [cytosol] + H+ [cytosol] + Phosphate [cytosol] + 1,2-dioctadec-11-enoyl-sn-glycerol 3-phosphate [periplasm]
   Genes: msbA

214. Phenylacetaldehyde reversible transport via proton symport (periplasm)
   H+ [periplasm] + Phenylacetaldehyde [periplasm] ⇌ H+ [cytosol] + Phenylacetaldehyde [cytosol]

215. Phosphatidylethanolamine transport via ABC system (n-C12:0, periplasm)
   ATP [cytosol] + H2O [cytosol] + Phosphatidylethanolamine (didodecanoyl, n-C12:0) [cytosol] → ADP [cytosol] + H+ [cytosol] + Phosphate [cytosol] + Phosphatidylethanolamine (didodecanoyl, n-C12:0) [periplasm]
   Genes: msbA

216. Phosphatidylethanolamine transport via ABC system (n-C14:0, periplasm)
   ATP [cytosol] + H2O [cytosol] + Phosphatidylethanolamine (ditetradecanoyl, n-C14:0) [cytosol] → ADP [cytosol] + H+ [cytosol] + Phosphate [cytosol] + Phosphatidylethanolamine (ditetradecanoyl, n-C14:0) [periplasm]
   Genes: msbA

217. Phosphatidylethanolamine transport via ABC system (n-C14:1, periplasm)
   ATP [cytosol] + H2O [cytosol] + Phosphatidylethanolamine (ditetradec-7-enoyl, n-C14:1) [cytosol] → ADP [cytosol] + H+ [cytosol] + Phosphate [cytosol] + Phosphatidylethanolamine (ditetradec-7-enoyl, n-C14:1) [periplasm]
   Genes: msbA

218. Phosphatidylethanolamine transport via ABC system (n-C16:0, periplasm)
   ATP [cytosol] + H2O [cytosol] + Phosphatidylethanolamine (dihexadecanoyl, n-C16:0) [cytosol] → ADP [cytosol] + H+ [cytosol] + Phosphate [cytosol] + Phosphatidylethanolamine (dihexadecanoyl, n-C16:0) [periplasm]
   Genes: msbA

219. Phosphatidylethanolamine transport via ABC system (n-C16:1, periplasm)
   ATP [cytosol] + H2O [cytosol] + Phosphatidylethanolamine (dihexadec-9enoyl, n-C16:1) [cytosol] → ADP [cytosol] + H+ [cytosol] + Phosphate [cytosol] + Phosphatidylethanolamine (dihexadec-9enoyl, n-C16:1) [periplasm]
   Genes: msbA

220. Phosphatidylethanolamine transport via ABC system (n-C18:0, periplasm)
   ATP [cytosol] + H2O [cytosol] + Phosphatidylethanolamine (dioctadecanoyl, n-C18:0) [cytosol] → ADP [cytosol] + H+ [cytosol] + Phosphate [cytosol] + Phosphatidylethanolamine (dioctadecanoyl, n-C18:0) [periplasm]
   Genes: msbA

221. Phosphatidylethanolamine transport via ABC system (n-C18:1, periplasm)
   ATP [cytosol] + H2O [cytosol] + Phosphatidylethanolamine (dioctadec-11-enoyl, n-C18:1) [cytosol] → ADP [cytosol] + H+ [cytosol] + Phosphate [cytosol] + Phosphatidylethanolamine (dioctadec-11-enoyl, n-C18:1) [periplasm]
   Genes: msbA

222. Phosphatidylglycerol transport via ABC system (n-C12:0, periplasm)
   ATP [cytosol] + H2O [cytosol] + Phosphatidylglycerol (didodecanoyl, n-C12:0) [cytosol] → ADP [cytosol] + H+ [cytosol] + Phosphate [cytosol] + Phosphatidylglycerol (didodecanoyl, n-C12:0) [periplasm]
   Genes: msbA

223. Phosphatidylglycerol transport via ABC system (n-C14:0, periplasm)
   ATP [cytosol] + H2O [cytosol] + Phosphatidylglycerol (ditetradecanoyl, n-C14:0) [cytosol] → ADP [cytosol] + H+ [cytosol] + Phosphate [cytosol] + Phosphatidylglycerol (ditetradecanoyl, n-C14:0) [periplasm]
   Genes: msbA

224. Phosphatidylglycerol transport via ABC system (n-C14:1, periplasm)
   ATP [cytosol] + H2O [cytosol] + Phosphatidylglycerol (ditetradec-7-enoyl, n-C14:1) [cytosol] → ADP [cytosol] + H+ [cytosol] + Phosphate [cytosol] + Phosphatidylglycerol (ditetradec-7-enoyl, n-C14:1) [periplasm]
   Genes: msbA

225. Phosphatidylglycerol transport via ABC system (n-C16:0, periplasm)
   ATP [cytosol] + H2O [cytosol] + Phosphatidylglycerol (dihexadecanoyl, n-C16:0) [cytosol] → ADP [cytosol] + H+ [cytosol] + Phosphate [cytosol] + Phosphatidylglycerol (dihexadecanoyl, n-C16:0) [periplasm]
   Genes: msbA

226. Phosphatidylglycerol transport via ABC system (n-C16:1, periplasm)
   ATP [cytosol] + H2O [cytosol] + Phosphatidylglycerol (dihexadec-9-enoyl, n-C16:1) [cytosol] → ADP [cytosol] + H+ [cytosol] + Phosphate [cytosol] + Phosphatidylglycerol (dihexadec-9-enoyl, n-C16:1) [periplasm]
   Genes: msbA

227. Phosphatidylglycerol transport via ABC system (n-C18:0, periplasm)
   ATP [cytosol] + H2O [cytosol] + Phosphatidylglycerol (dioctadecanoyl, n-C18:0) [cytosol] → ADP [cytosol] + H+ [cytosol] + Phosphate [cytosol] + Phosphatidylglycerol (dioctadecanoyl, n-C18:0) [periplasm]
   Genes: msbA

228. Phosphatidylglycerol transport via ABC system (n-C18:1, periplasm)
   ATP [cytosol] + H2O [cytosol] + Phosphatidylglycerol (dioctadec-11-enoyl, n-C18:1) [cytosol] → ADP [cytosol] + H+ [cytosol] + Phosphate [cytosol] + Phosphatidylglycerol (dioctadec-11-enoyl, n-C18:1) [periplasm]
   Genes: msbA

229. Phosphatidylglycerophosphate transport via ABC system (n-C12:0, periplasm)
   ATP [cytosol] + H2O [cytosol] + Phosphatidylglycerophosphate (didodecanoyl, n-C12:0) [cytosol] → ADP [cytosol] + H+ [cytosol] + Phosphate [cytosol] + Phosphatidylglycerophosphate (didodecanoyl, n-C12:0) [periplasm]
   Genes: msbA

230. Phosphatidylglycerophosphate transport via ABC system (n-C14:0, periplasm)
   ATP [cytosol] + H2O [cytosol] + Phosphatidylglycerophosphate (ditetradecanoyl, n-C14:0) [cytosol] → ADP [cytosol] + H+ [cytosol] + Phosphate [cytosol] + Phosphatidylglycerophosphate (ditetradecanoyl, n-C14:0) [periplasm]
   Genes: msbA

231. Phosphatidylglycerophosphate transport via ABC system (n-C14:1, periplasm)
   ATP [cytosol] + H2O [cytosol] + Phosphatidylglycerophosphate (ditetradec-7-enoyl, n-C14:1) [cytosol] → ADP [cytosol] + H+ [cytosol] + Phosphate [cytosol] + Phosphatidylglycerophosphate (ditetradec-7-enoyl, n-C14:1) [periplasm]
   Genes: msbA

232. Phosphatidylglycerophosphate transport via ABC system (n-C16:0, periplasm)
   ATP [cytosol] + H2O [cytosol] + Phosphatidylglycerophosphate (dihexadecanoyl, n-C16:0) [cytosol] → ADP [cytosol] + H+ [cytosol] + Phosphate [cytosol] + Phosphatidylglycerophosphate (dihexadecanoyl, n-C16:0) [periplasm]
   Genes: msbA

233. Phosphatidylglycerophosphate transport via ABC system (n-C16:1, periplasm)
   ATP [cytosol] + H2O [cytosol] + Phosphatidylglycerophosphate (dihexadec-9-enoyl, n-C16:1) [cytosol] → ADP [cytosol] + H+ [cytosol] + Phosphate [cytosol] + Phosphatidylglycerophosphate (dihexadec-9-enoyl, n-C16:1) [periplasm]
   Genes: msbA

234. Phosphatidylglycerophosphate transport via ABC system (n-C18:0, periplasm)
   ATP [cytosol] + H2O [cytosol] + Phosphatidylglycerophosphate (dioctadecanoyl, n-C18:0) [cytosol] → ADP [cytosol] + H+ [cytosol] + Phosphate [cytosol] + Phosphatidylglycerophosphate (dioctadecanoyl, n-C18:0) [periplasm]
   Genes: msbA

235. Phosphatidylglycerophosphate transport via ABC system (n-C18:1, periplasm)
   ATP [cytosol] + H2O [cytosol] + Phosphatidylglycerophosphate (dioctadec-11-enoyl, n-C18:1) [cytosol] → ADP [cytosol] + H+ [cytosol] + Phosphate [cytosol] + Phosphatidylglycerophosphate (dioctadec-11-enoyl, n-C18:1) [periplasm]
   Genes: msbA

236. Protoheme transport via ABC system (periplasm), EC 3.6.3.41
   ATP [cytosol] + H2O [cytosol] + Protoheme [cytosol] → ADP [cytosol] + H+ [cytosol] + Phosphate [cytosol] + Protoheme [periplasm]
   Genes: ccmA and ccmB and ccmC and ccmD and ccmE

237. L-phenylalanine reversible transport via proton symport (periplasm)
   H+ [periplasm] + L-Phenylalanine [periplasm] ⇌ H+ [cytosol] + L-Phenylalanine [cytosol]
   Genes: yddG or aroP or pheP

238. Pantothenate sodium symporter (periplasm)
   Sodium [periplasm] + (R)-Pantothenate [periplasm] → Sodium [cytosol] + (R)-Pantothenate [cytosol]
   Genes: panF

239. Propanal transport via channel (periplasm)
   Propanal [cytosol] ⇌ Propanal [periplasm]

240. Na+/Propionate symporter (periplasm)
   Sodium [periplasm] + Propionate (n-C3:0) [periplasm] → Sodium [cytosol] + Propionate (n-C3:0) [cytosol]
   Genes: putP

241. 3-phenylpropionate transport via proton symport, reversible (periplasm)
   H+ [periplasm] + Phenylpropanoate [periplasm] ⇌ H+ [cytosol] + Phenylpropanoate [cytosol]
   Genes: hcaT

242. L-Prolinylglycine (Pro-Gly) transport via ABC system (periplasm)
   ATP [cytosol] + H2O [cytosol] + L-Prolinylglycine [periplasm] → ADP [cytosol] + H+ [cytosol] + Phosphate [cytosol] + L-Prolinylglycine [cytosol]
   Genes: dppA and dppB and dppC and dppD and dppF

243. L-proline transport via ABC system (periplasm)
   ATP [cytosol] + H2O [cytosol] + L-Proline [periplasm] → ADP [cytosol] + H+ [cytosol] + Phosphate [cytosol] + L-Proline [cytosol]
   Genes: proV and proW and proX

244. L-proline reversible transport via proton symport (periplasm)
   H+ [periplasm] + L-Proline [periplasm] ⇌ H+ [cytosol] + L-Proline [cytosol]
   Genes: proP

245. Na+/Proline-L symporter (periplasm)
   Sodium [periplasm] + L-Proline [periplasm] → Sodium [cytosol] + L-Proline [cytosol]
   Genes: putP

246. Psicoselysine transport via proton symport (periplasm)
   H+ [periplasm] + Psicoselysine [periplasm] → H+ [cytosol] + Psicoselysine [cytosol]
   Genes: frlA

247. Putrescine transport via ABC system (periplasm), EC 3.6.3.31
   ATP [cytosol] + H2O [cytosol] + Putrescine [periplasm] → ADP [cytosol] + H+ [cytosol] + Phosphate [cytosol] + Putrescine [cytosol]
   Genes: (potF and potG and potH and potI) or (potA and potB and potC and potD) or (ydcS and ydcT and ydcU and ydcV)

248. Putrescine/ornithine antiporter (periplasm)
   Ornithine [cytosol] + Putrescine [periplasm] ⇌ Putrescine [cytosol] + Ornithine [periplasm]
   Genes: potE

249. Arginine/ornithine antiporter (periplasm)
   Ornithine [cytosol] + L-Arginine [periplasm] ⇌ L-Arginine [cytosol] + Ornithine [periplasm]
   Genes: ydgI

250. Arginine/agmatine antiport (periplasm)
   Agmatine [cytosol] + L-Arginine [periplasm] ⇌ L-Arginine [cytosol] + Agmatine [periplasm]
   Genes: adiC

251. L-arginine transport out via proton antiport (cytoplasm to periplasm)
   L-Arginine [cytosol] + H+ [periplasm] → H+ [cytosol] + L-Arginine [periplasm]
   Genes: argO

252. L-arginine transport via ABC system (periplasm), EC 3.6.3.21
   ATP [cytosol] + H2O [cytosol] + L-Arginine [periplasm] → ADP [cytosol] + L-Arginine [cytosol] + H+ [cytosol] + Phosphate [cytosol]
   Genes: (argT and hisM and hisP and hisQ) or (artI and artJ and artM and artP and artQ)

253. Ornithine transport via ABC system (periplasm), EC 3.6.3.21
   ATP [cytosol] + H2O [cytosol] + Ornithine [periplasm] → ADP [cytosol] + H+ [cytosol] + Ornithine [cytosol] + Phosphate [cytosol]
   Genes: argT and hisM and hisP and hisQ

254. Putrescine transport in via proton symport
   H+ [periplasm] + Putrescine [periplasm] → H+ [cytosol] + Putrescine [cytosol]
   Genes: puuP or potE

255. Pyridoxamine import
   Pyridoxamine [periplasm] → Pyridoxamine [cytosol]

256. Pyridoxine import
   Pyridoxine [periplasm] → Pyridoxine [cytosol]

257. Pyridoxal import
   Pyridoxal [periplasm] → Pyridoxal [cytosol]

258. Quinate transport (periplasm)
   Quinate [periplasm] ⇌ Quinate [cytosol]

259. D-ribose transport via ABC system (periplasm), EC 3.6.3.17
   ATP [cytosol] + H2O [cytosol] + D-Ribose [periplasm] → ADP [cytosol] + H+ [cytosol] + Phosphate [cytosol] + D-Ribose [cytosol]
   Genes: (yjfF and ytfQ and ytfR and ytfT) or (rbsA and rbsB and rbsC and rbsD) or (alsA and alsB and alsC)

260. L-rhamnose transport via proton symport (periplasm)
   H+ [periplasm] + L-Rhamnose [periplasm] → H+ [cytosol] + L-Rhamnose [cytosol]
   Genes: rhaT

261. D-sorbitol transport via PEP:Pyr PTS (periplasm)
   Phosphoenolpyruvate [cytosol] + D-Sorbitol [periplasm] → Pyruvate [cytosol] + D-Sorbitol 6-phosphate [cytosol]
   Genes: ptsH and ptsI and srlA and srlB and srlE

262. L-serine reversible transport via proton symport (periplasm)
   H+ [periplasm] + L-Serine [periplasm] ⇌ H+ [cytosol] + L-Serine [cytosol]
   Genes: sdaC or tdcC

263. L-serine via sodium symport (periplasm)
   Sodium [periplasm] + L-Serine [periplasm] → Sodium [cytosol] + L-Serine [cytosol]
   Genes: sstT

264. Shikimate transport in via proton symport (periplasm)
   H+ [periplasm] + Shikimate [periplasm] → H+ [cytosol] + Shikimate [cytosol]
   Genes: shiA

265. Sucrose transport via PEP:Pyr  (periplasm)
   Phosphoenolpyruvate [cytosol] + Sucrose [periplasm] → Pyruvate [cytosol] + Sucrose 6-phosphate [cytosol]
   Genes: crr and murP and ptsH and ptsI

266. Sulfoacetate transport via ABC system (periplasm)
   ATP [cytosol] + H2O [cytosol] + Sulfoacetate [periplasm] → ADP [cytosol] + H+ [cytosol] + Phosphate [cytosol] + Sulfoacetate [cytosol]
   Genes: ssuA and ssuB and ssuC

267. D-tartrate transport via proton symport (3 H) (periplasm)
   3 H+ [periplasm] + D-tartrate [periplasm] → 3 H+ [cytosol] + D-tartrate [cytosol]
   Genes: dcuB

268. Taurine transport via ABC system (periplasm), EC 3.6.3.36
   ATP [cytosol] + H2O [cytosol] + Taurine [periplasm] → ADP [cytosol] + H+ [cytosol] + Phosphate [cytosol] + Taurine [cytosol]
   Genes: tauA and tauB and tauC

269. Thiol:disulfide reductase (DsbC)
   Fused thiol:disulfide interchange protein (reduced) [cytosol] + Protein disulfide isomerase II (oxidized) [periplasm] → Fused thiol:disulfide interchange protein (oxidized) [cytosol] + Protein disulfide isomerase II (reduced) [periplasm]
   Genes: dsbC and dsbD

270. Thiol:disulfide reductase (DsbG)
   Fused thiol:disulfide interchange protein (reduced) [cytosol] + Periplasmic disulfide isomerase/thiol-disulphide oxidase (oxidized) [periplasm] → Fused thiol:disulfide interchange protein (oxidized) [cytosol] + Periplasmic disulfide isomerase/thiol-disulphide oxidase (reduced) [periplasm]
   Genes: dsbD and dsbG

271. Thymidine transport in via proton symport (periplasm)
   H+ [periplasm] + Thymidine [periplasm] → H+ [cytosol] + Thymidine [cytosol]
   Genes: nupC or nupG

272. Thymidine transport in via proton symport (periplasm)
   H+ [periplasm] + Thymidine [periplasm] ⇌ H+ [cytosol] + Thymidine [cytosol]
   Genes: xapB

273. Thiamine transport via ABC system (periplasm)
   ATP [cytosol] + H2O [cytosol] + Thiamin [periplasm] → ADP [cytosol] + H+ [cytosol] + Phosphate [cytosol] + Thiamin [cytosol]
   Genes: thiB and thiP and thiQ

274. Thymine transport out via proton antiport (periplasm)
   Thymine [cytosol] + H+ [periplasm] → H+ [cytosol] + Thymine [periplasm]

275. Trehalose transport via PEP:Pyr PTS (periplasm), EC 2.7.1.69
   Phosphoenolpyruvate [cytosol] + Trehalose [periplasm] → Pyruvate [cytosol] + Alpha,alpha'-Trehalose 6-phosphate [cytosol]
   Genes: crr and ptsH and ptsI and treB

276. L-tryptophan reversible transport via proton symport (periplasm)
   H+ [periplasm] + L-Tryptophan [periplasm] ⇌ H+ [cytosol] + L-Tryptophan [cytosol]
   Genes: mtr or tnaB or yddG or aroP

277. L-tyrosine reversible transport via proton symport (periplasm)
   H+ [periplasm] + L-Tyrosine [periplasm] ⇌ H+ [cytosol] + L-Tyrosine [cytosol]
   Genes: yddG or tyrP or aroP or pheP

278. Uracil transport in via proton symport (periplasm)
   H+ [periplasm] + Uracil [periplasm] → H+ [cytosol] + Uracil [cytosol]
   Genes: uraA

279. Uracil transport in via proton symport (periplasm)
   H+ [periplasm] + Uracil [periplasm] ⇌ H+ [cytosol] + Uracil [cytosol]
   Genes: rutG

280. Urea transport via facilitate diffusion (periplasm)
   Urea [periplasm] ⇌ Urea [cytosol]
   Genes: glpF

281. Uridine transport in via proton symport (periplasm)
   H+ [periplasm] + Uridine [periplasm] → H+ [cytosol] + Uridine [cytosol]
   Genes: nupC or nupG

282. Uridine transport in via proton symport (periplasm)
   H+ [periplasm] + Uridine [periplasm] ⇌ H+ [cytosol] + Uridine [cytosol]
   Genes: xapB

283. L-valine transport via ABC system (periplasm)
   ATP [cytosol] + H2O [cytosol] + L-Valine [periplasm] → ADP [cytosol] + H+ [cytosol] + Phosphate [cytosol] + L-Valine [cytosol]
   Genes: livF and livG and livH and livJ and livM

284. L-valine reversible transport via proton symport (periplasm)
   H+ [periplasm] + L-Valine [periplasm] ⇌ H+ [cytosol] + L-Valine [cytosol]
   Genes: brnQ or (ygaH and ygaZ)

285. Xanthine transport in via proton symport (periplasm)
   H+ [periplasm] + Xanthine [periplasm] → H+ [cytosol] + Xanthine [cytosol]
   Genes: xanP or xanQ

286. Xanthine reversible transport (periplasm)
   Xanthine [periplasm] ⇌ Xanthine [cytosol]

287. Xanthosine transport via proton symport (periplasm)
   H+ [periplasm] + Xanthosine [periplasm] ⇌ H+ [cytosol] + Xanthosine [cytosol]
   Genes: xapB

288. L-xylulose transport in via proton symport (periplasm)
   H+ [periplasm] + L-Xylulose [periplasm] → H+ [cytosol] + L-Xylulose [cytosol]
   Genes: yiaM and yiaN and yiaO

289. D-xylose transport via ABC system (periplasm)
   ATP [cytosol] + H2O [cytosol] + D-Xylose [periplasm] → ADP [cytosol] + H+ [cytosol] + Phosphate [cytosol] + D-Xylose [cytosol]
   Genes: xylF and xylG and xylH

290. D-xylose transport in via proton symport (periplasm)
   H+ [periplasm] + D-Xylose [periplasm] → H+ [cytosol] + D-Xylose [cytosol]
   Genes: xylE

291. L-arabinose transport via ABC system (periplasm), EC 3.6.3.17
   ATP [cytosol] + H2O [cytosol] + L-Arabinose [periplasm] → ADP [cytosol] + L-Arabinose [cytosol] + H+ [cytosol] + Phosphate [cytosol]
   Genes: araF and araG and araH

292. L-arabinose transport via proton symport (periplasm)
   L-Arabinose [periplasm] + H+ [periplasm] ⇌ L-Arabinose [cytosol] + H+ [cytosol]
   Genes: araE

293. L-arabinose transport via proton antiport (periplasm)
   L-Arabinose [cytosol] + H+ [periplasm] → H+ [cytosol] + L-Arabinose [periplasm]
   Genes: ydeA

294. Lysine/Cadaverine antiporter (periplasm)
   1,5-Diaminopentane [cytosol] + H+ [periplasm] + L-Lysine [periplasm] → H+ [cytosol] + L-Lysine [cytosol] + 1,5-Diaminopentane [periplasm]
   Genes: cadB

295. L-lysine transport out via proton antiport (cytoplasm to periplasm)
   L-Lysine [cytosol] + H+ [periplasm] → H+ [cytosol] + L-Lysine [periplasm]
   Genes: argO

296. L-lysine transport via ABC system (periplasm), EC 3.6.3.21
   ATP [cytosol] + H2O [cytosol] + L-Lysine [periplasm] → ADP [cytosol] + H+ [cytosol] + L-Lysine [cytosol] + Phosphate [cytosol]
   Genes: argT and hisM and hisP and hisQ

297. L-lysine transport in via proton symport (periplasm)
   H+ [periplasm] + L-Lysine [periplasm] → H+ [cytosol] + L-Lysine [cytosol]
   Genes: lysP

298. Citrate transport out via proton antiport (periplasm)
   Citrate [cytosol] + H+ [periplasm] → H+ [cytosol] + Citrate [periplasm]

299. Citrate transport via succinate antiport (periplasm)
   Succinate [cytosol] + Citrate [periplasm] → Citrate [cytosol] + Succinate [periplasm]
   Genes: citT

300. Succinate transport via proton symport (2 H) (periplasm)
   2 H+ [periplasm] + Succinate [periplasm] → 2 H+ [cytosol] + Succinate [cytosol]
   Genes: dctA

301. Succinate:aspartate antiporter (periplasm)
   Succinate [cytosol] + L-Aspartate [periplasm] → L-Aspartate [cytosol] + Succinate [periplasm]
   Genes: dcuA or dcuB or dcuC Closed in the default model.

302. Succintate transport via proton symport (3 H) (periplasm)
   3 H+ [periplasm] + Succinate [periplasm] → 3 H+ [cytosol] + Succinate [cytosol]
   Genes: dcuB or dcuA

303. Succinate transport out via proton antiport (periplasm)
   Succinate [cytosol] + H+ [periplasm] → H+ [cytosol] + Succinate [periplasm]

304. Tartrate/succinate antiporter (periplasm)
   Succinate [cytosol] + L-tartrate [periplasm] ⇌ L-tartrate [cytosol] + Succinate [periplasm]
   Genes: ttdT

305. Succinate:fumarate antiporter (periplasm)
   Succinate [cytosol] + Fumarate [periplasm] → Fumarate [cytosol] + Succinate [periplasm]
   Genes: dcuB or dcuC or dcuA Closed in the default model.

306. Succinate:malate antiporter (periplasm)
   Succinate [cytosol] + L-Malate [periplasm] → L-Malate [cytosol] + Succinate [periplasm]
   Genes: dcuA or dcuB or dcuC Closed in the default model.

307. L-malate transport out via proton antiport (periplasm)
   L-Malate [cytosol] + H+ [periplasm] → H+ [cytosol] + L-Malate [periplasm]

308. Malate transport via proton symport (2 H) (periplasm)
   2 H+ [periplasm] + L-Malate [periplasm] → 2 H+ [cytosol] + L-Malate [cytosol]
   Genes: dctA

309. Malate transport via proton symport (3 H) (periplasm)
   3 H+ [periplasm] + L-Malate [periplasm] → 3 H+ [cytosol] + L-Malate [cytosol]
   Genes: dcuB or dcuA

310. Succinate:D-tartrate antiporter (periplasm)
   Succinate [cytosol] + D-tartrate [periplasm] → D-tartrate [cytosol] + Succinate [periplasm]
   Genes: dcuB Closed in the default model.

311. D-carnitine transport via ABC system (periplasm)
   ATP [cytosol] + H2O [cytosol] + D-Carnitine [periplasm] → ADP [cytosol] + D-Carnitine [cytosol] + H+ [cytosol] + Phosphate [cytosol]
   Genes: proV and proW and proX

312. D-carnitine outward transport (H+ antiport)
   D-Carnitine [periplasm] + H+ [periplasm] ⇌ D-Carnitine [cytosol] + H+ [cytosol]
   Genes: proP

313. L-carnitine/D-carnitine antiporter (periplasm)
   D-Carnitine [cytosol] + L-Carnitine [periplasm] → L-Carnitine [cytosol] + D-Carnitine [periplasm]
   Genes: caiT

314. L-cysteine export via ABC system (cytoplasm to periplasm), EC 3.6.3.21
   ATP [cytosol] + L-Cysteine [cytosol] + H2O [cytosol] → ADP [cytosol] + H+ [cytosol] + Phosphate [cytosol] + L-Cysteine [periplasm]
   Genes: cydC and cydD

315. L-cysteine uptake via ABC system (periplasm), EC 3.6.3.21
   ATP [cytosol] + H2O [cytosol] + L-Cysteine [periplasm] → ADP [cytosol] + L-Cysteine [cytosol] + H+ [cytosol] + Phosphate [cytosol]

316. L-cysteine export via facilitated transport
   L-Cysteine [cytosol] → L-Cysteine [periplasm]
   Genes: eamB or eamA

317. Formate transport via proton symport (uptake only, periplasm)
   Formate [periplasm] + H+ [periplasm] → Formate [cytosol] + H+ [cytosol]
   Genes: focA or focB

318. Formate transport via diffusion (cytoplasm to periplasm)
   Formate [cytosol] → Formate [periplasm]
   Genes: focA or focB

319. Glutathione export via ABC system (cytoplasm to periplasm)
   ATP [cytosol] + Reduced glutathione [cytosol] + H2O [cytosol] → ADP [cytosol] + H+ [cytosol] + Phosphate [cytosol] + Reduced glutathione [periplasm]
   Genes: cydC and cydD

320. Reduced glutathione via ABC system (periplasm)
   ATP [cytosol] + H2O [cytosol] + Reduced glutathione [periplasm] → ADP [cytosol] + Reduced glutathione [cytosol] + H+ [cytosol] + Phosphate [cytosol]
   Genes: gsiA and gsiB and gsiC and gsiD

321. Indole transport via proton symport, irreversible (periplasm)
   H+ [cytosol] + Indole [cytosol] → H+ [periplasm] + Indole [periplasm]
   Genes: (acrE and acrF) and tolC

322. Indole transport via proton symport, reversible (periplasm)
   H+ [periplasm] + Indole [periplasm] ⇌ H+ [cytosol] + Indole [cytosol]
   Genes: mtr

323. Lactose transport via proton aniport (periplasm)
   Lactose [cytosol] + H+ [periplasm] → H+ [cytosol] + Lactose [periplasm]
   Genes: setB or setA or ydeA

324. Lactose transport via proton symport (periplasm)
   H+ [periplasm] + Lactose [periplasm] ⇌ H+ [cytosol] + Lactose [cytosol]
   Genes: lacY

325. Melibiose transport in via symport (periplasm)
   H+ [periplasm] + Melibiose [periplasm] → H+ [cytosol] + Melibiose [cytosol]
   Genes: melB

326. Melibiose transport in via antiport (periplasm)
   Melibiose [cytosol] + H+ [periplasm] → H+ [cytosol] + Melibiose [periplasm]
   Genes: ydeA

327. Spermidine transport via ABC system (periplasm), EC 3.6.3.31
   ATP [cytosol] + H2O [cytosol] + Spermidine [periplasm] → ADP [cytosol] + H+ [cytosol] + Phosphate [cytosol] + Spermidine [cytosol]
   Genes: (potA and potB and potC and potD) or (ydcS and ydcT and ydcU and ydcV)

328. Spermidine transport out via proton antiport (periplasm)
   Spermidine [cytosol] + H+ [periplasm] → H+ [cytosol] + Spermidine [periplasm]
   Genes: mdtI and mdtJ

329. L-threonine transport via ABC system (periplasm)
   ATP [cytosol] + H2O [cytosol] + L-Threonine [periplasm] → ADP [cytosol] + H+ [cytosol] + Phosphate [cytosol] + L-Threonine [cytosol]
   Genes: livF and livG and livH and livJ and livM

330. L-threonine efflux transport via proton antiport (periplasm)
   L-Threonine [cytosol] + H+ [periplasm] → H+ [cytosol] + L-Threonine [periplasm]
   Genes: rhtA or rhtC

331. L-threonine reversible transport via proton symport (periplasm)
   H+ [periplasm] + L-Threonine [periplasm] ⇌ H+ [cytosol] + L-Threonine [cytosol]
   Genes: tdcC

332. L-threonine  via sodium symport (periplasm)
   Sodium [periplasm] + L-Threonine [periplasm] → Sodium [cytosol] + L-Threonine [cytosol]
   Genes: sstT

Subsystem: Transport, Inner Membrane